Arginine and proline metabolism in an organism or community that the file does not name
Subsystem of GCF_964249795.1 (pascalaldo/bigg_models_data), a genome-scale metabolic model of an organism or community that the file does not name. It holds 18 reactions and 18 genes.
The model file names no subsystems; reactions are grouped by the subsystem or pathway that their identifiers have in BiGG, VMH, KEGG or MetaCyc, so a group may be only a fragment of its pathway.

1. Aminobutyraldehyde dehydrogenase, EC 1.2.1.-, 1.2.1.19, 1.2.1.3
   4-Aminobutanal + H2O + NAD+ → 4-Aminobutanoate + 2 H+ + NADH  (cytosol)
   Genes: CLOINNGCF_964249795_10325

2. Acetylornithine deacetylase, EC 3.5.1.14, 3.5.1.16
   N2-Acetyl-L-ornithine + H2O → Acetate + Ornithine  (cytosol)
   Genes: CLOINNGCF_964249795_06360

3. Ornithine carbamoyltransferase, EC 2.1.3.3
   Carbamoyl phosphate + Ornithine ⇌ L-Citrulline + H+ + Phosphate  (cytosol)
   Genes: CLOINNGCF_964249795_21540

4. Argininosuccinate synthase, EC 6.3.4.5
   L-Aspartate + ATP + L-Citrulline → AMP + N(omega)-(L-Arginino)succinate + H+ + Diphosphate  (cytosol)
   Genes: CLOINNGCF_964249795_21570

5. Argininosuccinate lyase, EC 4.3.2.1
   N(omega)-(L-Arginino)succinate ⇌ L-Arginine + Fumarate  (cytosol)
   Genes: CLOINNGCF_964249795_21565

6. Acetylornithine transaminase, EC 2.6.1.11
   N2-Acetyl-L-ornithine + 2-Oxoglutarate ⇌ N-Acetyl-L-glutamate 5-semialdehyde + L-Glutamate  (cytosol)
   Genes: CLOINNGCF_964249795_21545

7. N-acetyl-g-glutamyl-phosphate reductase, EC 1.2.1.38
   N-Acetyl-L-glutamate 5-semialdehyde + NADP+ + Phosphate ⇌ N-Acetyl-L-glutamyl 5-phosphate + H+ + NADPH  (cytosol)
   Genes: CLOINNGCF_964249795_21560

8. N-acetylglutamate synthase, EC 2.3.1.1
   Acetyl-CoA + L-Glutamate → N-Acetyl-L-glutamate + CoA + H+  (cytosol)
   Genes: CLOINNGCF_964249795_21555

9. Acetylglutamate kinase, EC 2.7.2.8
   N-Acetyl-L-glutamate + ATP → N-Acetyl-L-glutamyl 5-phosphate + ADP  (cytosol)
   Genes: CLOINNGCF_964249795_21550

10. Glutamate 5-kinase, EC 2.7.2.11
   ATP + L-Glutamate → ADP + L-Glutamate 5-phosphate  (cytosol)
   Genes: CLOINNGCF_964249795_17900

11. Glutamate-5-semialdehyde dehydrogenase, EC 1.2.1.41
   L-Glutamate 5-phosphate + H+ + NADPH → L-Glutamate 5-semialdehyde + NADP+ + Phosphate  (cytosol)
   Genes: CLOINNGCF_964249795_17905

12. L-glutamate 5-semialdehyde dehydratase (spontaneous)
   L-Glutamate 5-semialdehyde → 1-Pyrroline-5-carboxylate + H2O + H+  (cytosol)
   Genes: none (spontaneous)

13. Pyrroline-5-carboxylate reductase, EC 1.5.1.2
   1-Pyrroline-5-carboxylate + 2 H+ + NADPH → NADP+ + L-Proline  (cytosol)
   Genes: CLOINNGCF_964249795_17860 or CLOINNGCF_964249795_18810

14. Pyrroline-5-carboxylate reductase(nadh), EC 1.5.1.2, 1.5.99.8
   1-Pyrroline-5-carboxylate + 2 H+ + NADH → NAD+ + L-Proline  (cytosol)
   Genes: CLOINNGCF_964249795_17860 or CLOINNGCF_964249795_18810

15. Aminopeptidase (pro-gly)
   H2O + L-Prolinylglycine → Glycine + L-Proline  (cytosol)
   Genes: CLOINNGCF_964249795_20465

16. Carbamoyl-phosphate synthase (glutamine-hydrolysing), EC 6.3.5.5
   2 ATP + L-Glutamine + H2O + Bicarbonate → 2 ADP + Carbamoyl phosphate + L-Glutamate + 2 H+ + Phosphate  (cytosol)
   Genes: CLOINNGCF_964249795_20950 or CLOINNGCF_964249795_21575 or (CLOINNGCF_964249795_12955 and CLOINNGCF_964249795_12960)

17. L hydroxyproline reductase  NADP, EC 1.5.1.12, 1.5.1.2
   L 1 Pyrroline 3 hydroxy 5 carboxylate + 2 H+ + NADPH ⇌ Trans 4 Hydroxy L proline + NADP+  (cytosol)
   Genes: CLOINNGCF_964249795_18810

18. Trans-4-Hydroxy-L-proline:NAD+ 5-oxidoreductase Arginine and proline metabolism EC:1.5.1.2, EC 1.5.1.12
   Trans 4 Hydroxy L proline + NAD+ ⇌ L 1 Pyrroline 3 hydroxy 5 carboxylate + 2 H+ + NADH  (cytosol)
   Genes: CLOINNGCF_964249795_18810

Genes: CLOINNGCF_964249795_10325, CLOINNGCF_964249795_21550, CLOINNGCF_964249795_21555, CLOINNGCF_964249795_06360, CLOINNGCF_964249795_21545, CLOINNGCF_964249795_21560, CLOINNGCF_964249795_20465, CLOINNGCF_964249795_21565, CLOINNGCF_964249795_21570, CLOINNGCF_964249795_20950, CLOINNGCF_964249795_21575, CLOINNGCF_964249795_12955, CLOINNGCF_964249795_12960, CLOINNGCF_964249795_17905, CLOINNGCF_964249795_17900, CLOINNGCF_964249795_18810, CLOINNGCF_964249795_21540, CLOINNGCF_964249795_17860